KBase model GCF_000010825.1: genome-scale metabolic model of Acetobacter pasteurianus IFO 3283-01

The model has 1142 reactions, 1050 metabolites and 707 genes. Metabolites by compartment: cytosol 958, extracellular space 92.
The model file names no subsystems; reactions are grouped by the subsystem or pathway that their identifiers have in BiGG, VMH, KEGG or MetaCyc, so a group may be only a fragment of its pathway.

Subsystems (reactions, genes):
- Reactions with no subsystem: 230, 177
- Glycerophospholipid metabolism: 98, 17
- Exchange and demand reactions: 95, 0
- Transport: 63, 55
- Purine metabolism: 39, 39
- Fatty acid biosynthesis: 36, 15
- Porphyrin and chlorophyll metabolism: 35, 27
- Pyrimidine metabolism: 33, 27
- Cysteine and methionine metabolism: 21, 20
- Glycine, serine and threonine metabolism: 21, 25
- Arginine and proline metabolism: 20, 19
- Phenylalanine, tyrosine and tryptophan biosynthesis: 19, 16
- Transport, Inner Membrane: 19, 18
- Lipopolysaccharide biosynthesis: 18, 10
- Glycolysis / Gluconeogenesis: 17, 28
- Folate biosynthesis: 15, 9
- Inorganic Ion Transport and Metabolism: 13, 21
- Alanine, aspartate and glutamate metabolism: 13, 23
- Histidine metabolism: 12, 16
- Terpenoid backbone biosynthesis: 12, 6
- Ubiquinone and other terpenoid-quinone biosynthesis: 12, 10
- Pentose phosphate pathway: 12, 12
- Oxidative Phosphorylation: 11, 31
- Pantothenate and CoA biosynthesis: 11, 11
- Pyruvate metabolism: 10, 11
- Citrate cycle (TCA cycle): 10, 8
- Nicotinate and nicotinamide metabolism: 10, 10
- Propanoate metabolism: 10, 10
- Lipopolysaccharide Biosynthesis / Recycling: 10, 0
- Riboflavin metabolism: 9, 5
- Vitamin B6 metabolism: 8, 6
- Valine, leucine and isoleucine biosynthesis: 8, 7
- Lysine biosynthesis: 8, 5
- Glyoxylate and dicarboxylate metabolism: 8, 13
- Amino sugar and nucleotide sugar metabolism: 8, 7
- Peptidoglycan biosynthesis: 7, 4
- Glutathione metabolism: 6, 10
- Thiamine metabolism: 6, 7
- One carbon pool by folate: 6, 3
- Cofactor and Prosthetic Group Biosynthesis: 5, 8
- Streptomycin biosynthesis: 5, 8
- Valine, leucine and isoleucine degradation: 5, 3
- Nitrogen metabolism: 5, 6
- beta-Alanine metabolism: 4, 7
- Naphthalene degradation: 4, 3
- Sulfur metabolism: 4, 3
- Carotenoid biosynthesis: 3, 3
- Taurine and hypotaurine metabolism: 3, 3
- Pentose and glucuronate interconversions: 3, 4
- Lysine degradation: 3, 3
- Butanoate metabolism: 3, 3
- Citric Acid Cycle: 3, 5
- Phenylalanine metabolism: 3, 3
- D-Glutamine and D-glutamate metabolism: 3, 3
- Biotin metabolism: 3, 4
- Glycerolipid metabolism: 3, 9
- Cysteine Metabolism: 2, 4
- glycerol-3-phosphate to cytochrome bo oxidase electron transfer: 2, 1
- Tyrosine metabolism: 2, 2
- Inositol phosphate metabolism: 2, 2
- Methane metabolism: 2, 2
- Transport, Outer Membrane Porin: 2, 4
- Carbon fixation in photosynthetic organisms: 2, 3
- Tryptophan metabolism: 2, 1
- superpathway of chorismate metabolism: 2, 1
- Alternate Carbon Metabolism: 2, 1
- Starch and sucrose metabolism: 2, 2
- Galactose metabolism: 2, 2
- Lipid A-core biosynthesis (E. coli K-12): 2, 2
- Benzoate degradation: 2, 1
- Fructose and mannose metabolism: 2, 2
- adenosylcobalamin biosynthesis II (aerobic): 2, 1
- D-Alanine metabolism: 2, 1
- Transport, extracellular: 2, 1
- aerobic respiration I (cytochrome c): 2, 6
- long-chain fatty acid activation: 2, 1
- superpathway of (Kdo)2-lipid A biosynthesis: 1, 1
- (aminomethyl)phosphonate degradation: 1, 1
- Polycyclic aromatic hydrocarbon degradation: 1, 2
- Transport, Vacuolar: 1, 0
- Purine and Pyrimidine Biosynthesis: 1, 1
- Cyanoamino acid metabolism: 1, 3
- Vitamin B12 metabolism: 1, 1
- glycerol degradation I: 1, 1
- superpathway of phospholipid biosynthesis I (bacteria): 1, 2
- Peptidoglycan Metabolism: 1, 1
- 1,3-propanediol biosynthesis (engineered): 1, 1
- superoxide radicals degradation: 1, 1
- TCA cycle VII (acetate-producers): 1, 1
- Dioxin degradation: 1, 2
- Oxidoreduction of electron transfer metabolites: 1, 14
- rubber biosynthesis: 1, 1
- Alanine and Aspartate Metabolism: 1, 2
- heterolactic fermentation: 1, 1
- ATP biosynthesis: 1, 6
- superpathway of methylglyoxal degradation: 1, 1
- acetoin degradation: 1, 3
- enterobacterial common antigen biosynthesis: 1, 1
- Carbon fixation pathways in prokaryotes: 1, 4
- superpathway of cytosolic glycolysis (plants), pyruvate dehydrogenase and TCA cycle: 1, 3
- trehalose biosynthesis I: 1, 1
- Nucleotide Metabolism: 1, 1
- arsenic detoxification (mammals): 1, 1
- superpathway of histidine, purine, and pyrimidine biosynthesis: 1, 1
- Respiration: 1, 1
- pyruvate fermentation to ethanol II: 1, 1
- pentose phosphate pathway (oxidative branch) I: 1, 1
- Fatty acid activation: 1, 1
- L-lysine biosynthesis I: 1, 0
- Fatty acid synthesis: 1, 0
- Toluene degradation: 1, 0
- Valine, leucine, and isoleucine metabolism: 1, 0
- Threonine and Lysine Metabolism: 1, 0
- Lipids: 1, 0
- L-leucine degradation I: 1, 0
- Teichoic acid biosynthesis: 1, 0
- L-isoleucine degradation I: 1, 0

Biomass reaction GramNegativeBiomass auto biomass: 35.5403 H2O + 40.1102 ATP + 0.00309647 NAD + 0.00309647 NADP + 0.00309647 CoA + 0.00309647 FAD + 0.00309647 Pyridoxal phosphate + 0.00309647 S-Adenosyl-L-methionine + 0.219088 L-Glutamate + 0.00309647 Heme + 0.00309647 Mn2+ + 0.50987 Glycine + 0.00309647 Zn2+ + 0.427934 L-Alanine + 0.135407 GTP + 0.285438 L-Lysine + 0.200831 L-Aspartate + 0.00309647 GSH + 0.00309647 Sulfate + 0.246697 L-Arginine + 0.0841036 CTP + 0.219088 L-Glutamine + 0.179456 L-Serine + 0.00309647 TPP + 0.00309647 Cu2+ + 0.127801 L-Methionine + 0.0908319 UTP + 0.00309647 Ca2+ + 0.0472019 L-Tryptophan + 0.154519 L-Phenylalanine + 0.120677 L-Tyrosine + 0.0761465 L-Cysteine + 0.00309647 Tetrahydrofolate + 0.00309647 Cl- + 0.375389 L-Leucine + 0.0150269 dATP + 0.00309647 Putrescine + 0.0792636 L-Histidine + 0.184355 L-Proline + 0.200831 L-Asparagine + 0.00309647 Co2+ + 0.352233 L-Valine + 0.211073 L-Threonine + 0.00309647 Calomide + 0.00309647 10-Formyltetrahydrofolate + 0.00309647 K+ + 0.00309647 Riboflavin + 0.0170134 dGTP + 0.00309647 Mg + 0.00309647 Spermidine + 0.241799 L-Isoleucine + 0.00309647 5-Methyltetrahydrofolate + 0.0170134 dCTP + 0.0150269 TTP + 0.00309647 Siroheme + 0.0250106 Bactoprenyl diphosphate + 0.00309647 Fe2+ + 0.00309647 fe3 + 0.00309647 ACP + 0.00309647 2-Demethylmenaquinone 8 + 0.0250106 core oligosaccharide lipid A + 0.00309647 Menaquinone 8 + 0.010648 phosphatidylethanolamine dioctadecanoyl + 0.010648 Phosphatidylglycerol dioctadecanoyl + 0.00309647 Ubiquinone-8 + 0.0250106 Peptidoglycan polymer (n subunits) + 0.010648 Diisoheptadecanoylphosphatidylethanolamine + 0.010648 Dianteisoheptadecanoylphosphatidylethanolamine + 0.010648 Diisoheptadecanoylphosphatidylglycerol + 0.010648 Dianteisoheptadecanoylphosphatidylglycerol + 0.010648 Stearoylcardiolipin (B. subtilis) + 0.010648 Isoheptadecanoylcardiolipin (B. subtilis) + 0.010648 Anteisoheptadecanoylcardiolipin (B. subtilis) + Protein biosynthesis + DNA replication + RNA transcription => 40 ADP + 39.9969 Phosphate + 0.484599 PPi + 40 H+ + 0.00309647 Dimethylbenzimidazole + 0.00309647 Cobinamide + Biomass + 0.00309647 apo-ACP + 0.0250106 Peptidoglycan polymer (n-1 subunits)